One subsystem of S1SBMLmodel (MolecularBioinformatics/NAD-GSMM), a genome-scale metabolic model of Homo sapiens: 6 reactions and 9 genes.

1. ILETAm L-Isoleucine + 2-Oxoglutarate --> (S)-3-Methyl-2-oxopentanoicacid + L-Glutamate, EC 2.6.1.42
   2-Oxoglutarate + L-Isoleucine <-> (S)-3-Methyl-2-oxopentanoic acid + L-Glutamate  (unknownCompartment2)
   Genes: BCAT2

2. OIVD3m NAD+ + CoA + (S)-3-Methyl-2-oxopentanoicacid -> NADH + CO2 + (S)-2-Methylbutanoyl-CoA, EC 1.2.4.4, 2.3.1.168, 1.8.1.4
   (S)-3-Methyl-2-oxopentanoic acid + CoA + NAD -> 2-Methylbutanoyl-CoA + CO2 + NADH  (unknownCompartment2)
   Genes: BCKDHA and BCKDHB and DBT and DLD

3. r0603 (S)-2-Methylbutanoyl-CoA + Q --> 2-Methylbut-2-enoyl-CoA + QH2, EC 1.3.8.1
   2-Methylbutanoyl-CoA + Ubiquinone -> 2-Methylbut-2-enoyl-CoA + Ubiquinol  (unknownCompartment2)
   Genes: ACADS

4. ECOAH9m 2-Methylbut-2-enoyl-CoA + H2O --> (2S,3S)-3-Hydroxy-2-methylbutanoyl-CoA, EC 4.2.1.17
   2-Methylbut-2-enoyl-CoA + H2O -> (2S,3S)-3-Hydroxy-2-methylbutanoyl-CoA  (unknownCompartment2)
   Genes: ECHS1

5. HACD9m (2S,3S)-3-Hydroxy-2-methylbutanoyl-CoA + NAD+ --> 2-Methylacetoacetyl-CoA + NADH + H+, EC 1.1.1.35
   (2S,3S)-3-Hydroxy-2-methylbutanoyl-CoA + NAD <-> 2-Methylacetoacetyl-CoA + H + NADH  (unknownCompartment2)
   Genes: HADH

6. ACACT10m CoA + 2-Methylacetoacetyl-CoA --> Propanoyl-CoA + Acetyl-CoA, EC 2.3.1.16
   2-Methylacetoacetyl-CoA + CoA -> Acetyl-CoA + Propanoyl-CoA  (unknownCompartment2)
   Genes: ACAA2

Genes: BCAT2, BCKDHA, BCKDHB, DBT, DLD, ACADS, ECHS1, HADH, ACAA2

Subsystem: Isoleucine degradation